adenine and adenosine salvage III in an organism or community that the file does not name
Subsystem of Rectum.out.p_ctg.gfa.seq.fa.len.linear.fa.bin.721 (ParkinsonLab/ChickenGIT_modeling), a genome-scale metabolic model of an organism or community that the file does not name. It holds 20 reactions and 5 genes.

1. Adenosine aminohydrolase (rxn01137_c0), EC 3.5.4.4
   H2O + H+ + Adenosine → NH3 + Inosine  (cytosol)

2. inosine:phosphate alpha-D-ribosyltransferase (rxn01358_c0), EC 2.4.2.1
   Phosphate + Inosine ⇌ Ribose 1-phosphate + HYXN  (cytosol)
   Genes: sequence_2_1140465_1139665 or sequence_2_1165439_1164750

3. IMP:diphosphate phospho-D-ribosyltransferase (rxn00836_c0), EC 2.4.2.8
   PRPP + HYXN → H+ + PPi + IMP  (cytosol)
   Genes: sequence_1_144624_144088

4. Deoxyinosine:orthophosphate ribosyltransferase (rxn01985_c0), EC 2.4.2.2, 2.4.2.4
   Phosphate + Deoxyinosine ⇌ HYXN + deoxyribose-1-phosphate  (cytosol)
   Genes: sequence_2_1140465_1139665 or sequence_2_1165439_1164750 or sequence_2_1283776_1282580

5. Deoxyguanosine:orthophosphate ribosyltransferase (rxn01446_c0), EC 2.4.2.2, 2.4.2.4
   Phosphate + Deoxyguanosine ⇌ Guanine + deoxyribose-1-phosphate  (cytosol)
   Genes: sequence_2_1140465_1139665 or sequence_2_1165439_1164750 or sequence_2_1283776_1282580

6. GMP:diphosphate 5-phospho-alpha-D-ribosyltransferase (rxn00915_c0), EC 2.4.2.22
   PRPP + Guanine → H+ + PPi + GMP  (cytosol)
   Genes: sequence_1_144624_144088 or sequence_2_808589_809161

7. guanosine:phosphate alpha-D-ribosyltransferase (rxn01548_c0), EC 2.4.2.1
   Phosphate + Guanosine ⇌ Ribose 1-phosphate + Guanine  (cytosol)
   Genes: sequence_2_1140465_1139665 or sequence_2_1165439_1164750

8. Adenosine:phosphate alpha-D-ribosyltransferase (rxn01138_c0), EC 2.4.2.1
   Phosphate + Adenosine ⇌ Adenine + Ribose 1-phosphate  (cytosol)
   Genes: sequence_2_1140465_1139665 or sequence_2_1165439_1164750

9. AMP:diphosphate phospho-D-ribosyltransferase (rxn00139_c0), EC 2.4.2.8
   PRPP + Adenine → H+ + AMP + PPi  (cytosol)
   Genes: sequence_1_144624_144088

10. Deoxyadenosine:orthophosphate ribosyltransferase (rxn01859_c0), EC 2.4.2.1
   Phosphate + Deoxyadenosine ⇌ Adenine + deoxyribose-1-phosphate  (cytosol)
   Genes: sequence_2_1140465_1139665 or sequence_2_1165439_1164750

11. deoxyuridine:orthophosphate 2-deoxy-D-ribosyltransferase (rxn01799_c0), EC 2.4.2.2, 2.4.2.4
   Phosphate + Deoxyuridine ⇌ Uracil + deoxyribose-1-phosphate  (cytosol)
   Genes: sequence_2_1140465_1139665 or sequence_2_1165439_1164750 or sequence_2_1283776_1282580

12. purine-nucleoside:phosphate ribosyltransferase (rxn01684_c0), EC 2.4.2.1
   Phosphate + Nebularine ⇌ Ribose 1-phosphate + Purine  (cytosol)
   Genes: sequence_2_1140465_1139665 or sequence_2_1165439_1164750

13. N-Ribosylnicotinamide:orthophosphate ribosyltransferase (rxn01646_c0), EC 2.4.2.1
   Phosphate + N-Ribosylnicotinamide → H+ + Ribose 1-phosphate + Nicotinamide  (cytosol)
   Genes: sequence_2_1140465_1139665 or sequence_2_1165439_1164750

14. Nicotinate D-ribonucleoside:orthophosphate ribosyltransferase (rxn01647_c0), EC 2.4.2.1
   Phosphate + Nicotinate D-ribonucleoside → H+ + Ribose 1-phosphate + Niacin  (cytosol)
   Genes: sequence_2_1140465_1139665 or sequence_2_1165439_1164750

15. Xanthosine:orthophosphate ribosyltransferase (rxn01649_c0), EC 2.4.2.1
   Phosphate + Xanthosine → Ribose 1-phosphate + XAN  (cytosol)
   Genes: sequence_2_1140465_1139665 or sequence_2_1165439_1164750

16. XMP:pyrophosphate phosphoribosyltransferase (rxn01544_c0), EC 2.4.2.22
   PRPP + XAN → H+ + PPi + XMP  (cytosol)
   Genes: sequence_1_144624_144088 or sequence_2_808589_809161

17. Deoxyadenosine aminohydrolase (rxn01858_c0), EC 3.5.4.4
   H2O + H+ + Deoxyadenosine → NH3 + Deoxyinosine  (cytosol)

18. 6-thioinosine 5'-monophosphate:diphosphate phospho-D-ribosyltransferase (rxn11765_c0), EC 2.4.2.8
   PRPP + Mercaptopurine ⇌ PPi + 6-Thioinosine 5'-monophosphate  (cytosol)
   Genes: sequence_1_144624_144088

19. 6-methylthiopurine 5'-monophosphate ribonucleotide:diphosphate phospho-D-ribosyltransferase (rxn11766_c0), EC 2.4.2.8
   PRPP + 6-Methylmercaptopurine → PPi + 6-Methylthioinosine-5'-monophosphate  (cytosol)
   Genes: sequence_1_144624_144088

20. 6-thioguanosine monophosphate:diphosphate phospho-D-ribosyltransferase (rxn11773_c0), EC 2.4.2.8
   PRPP + Thioguanine ⇌ PPi + 6-Thioguanosine monophosphate  (cytosol)
   Genes: sequence_1_144624_144088

Genes: sequence_1_144624_144088, sequence_2_808589_809161, sequence_2_1140465_1139665, sequence_2_1165439_1164750, sequence_2_1283776_1282580